AGORA2 Acinetobacter baumannii IS 235: Tyrosine metabolism
Organism: Acinetobacter baumannii IS 235
9 reactions and 15 genes.

1. 5 carboxymethyl 2 hydroxymuconate delta isomerase (5CM2HMUDI), EC 5.3.3.10
   5-Carboxymethyl-2-hydroxymuconate <=> 5-Carboxy-2-oxohept-3-enedioate  (cytosol)
   Genes: ACINIS235_RS18885

2. Arogenate dehydrogenase (NAD+) (L_AROND), EC 1.3.1.43
   L-Arogenate + NAD+ <=> CO2 + NADH + L-tyrosine  (cytosol)
   Genes: 903905.3.1294_23_6.peg

3. Tyrosine Transaminase (TYRTA), EC 2.6.1.1, 2.6.1.5, 2.6.1.57, 2.6.1.9
   2-Oxoglutarate + L-tyrosine <=> 3-(4-hydroxyphenyl)pyruvate + L-glutamate  (cytosol)
   Genes: 903905.3.1314_21.peg or 903905.3.158_16.peg or 903905.3.1664_21.peg or 903905.3.2492_21.peg or 903905.3.2795_21.peg or 903905.3.3770_21.peg or 903905.3.3785_21.peg or 903905.3.546_21.peg or 903905.3.612_21.peg or 903905.3.935_20.peg

4. 4-Hydroxyphenylpyruvate:Oxygen Oxidoreductase (34HPPOR), EC 1.13.11.27
   3-(4-hydroxyphenyl)pyruvate + O2 => CO2 + homogentisate  (cytosol)
   Genes: ACINIS235_RS07875

5. indolepyruvate ferredoxin oxidoreductase (hydroxyphenylpyvurate) (IOR3), EC 1.2.7.8
   3-(4-hydroxyphenyl)pyruvate + CoA + Oxidized ferredoxin + H+ <=> CO2 + Reduced ferredoxin + 4-Hydroxyphenylacetyl-CoA  (cytosol)

6. phenylacetate-CoA ligase (hydroxyphenylacetate) (PACCOAL2r), EC 6.2.1.-
   4-hydroxyphenylacetate + ATP + CoA <=> AMP + 4-Hydroxyphenylacetyl-CoA + Diphosphate  (cytosol)

7. prephenate dehydrogenase (PPND), EC 1.3.1.12
   NAD+ + Prephenate => 3-(4-hydroxyphenyl)pyruvate + CO2 + NADH  (cytosol)
   Genes: 903905.3.1294_23_6.peg

8. PrephenateNADP+ oxidoreductase(decarboxylating) (PPND2), EC 1.3.1.13
   NADP+ + Prephenate => 3-(4-hydroxyphenyl)pyruvate + CO2 + NADPH  (cytosol)
   Genes: ACINIS235_RS11360

9. Tyramine:Oxygen Oxidoreductase (Deaminating) (Flavin-Containing) (Cytosol) (TYROXDAc), EC 1.4.3.21, 1.4.3.4, 1.4.9.2, 1.4.99.4
   H2O + O2 + Tyramine => (4-hydroxyphenyl)acetaldehyde + Hydrogen peroxide + Ammonium  (cytosol)
   Genes: ACINIS235_RS15855